1262797.0 (lanl/friendlyNets): Pantothenate and CoA biosynthesis
Organism: Clostridium sp. CAG:349
8 reactions and 3 genes.
The model file names no subsystems; reactions are grouped by the subsystem or pathway that their identifiers have in BiGG, VMH, KEGG or MetaCyc, so a group may be only a fragment of its pathway.

1. ATP:dephospho-CoA 3'-phosphotransferase (rxn00100_c0), EC 2.7.1.24
   Dephospho-CoA + ATP -> ADP + CoA + H+  (cytosol)
   Genes: CDD10584.1

2. ATP:pantothenate 4'-phosphotransferase (rxn12510_c0), EC 2.7.1.33
   PAN + ATP -> ADP + H+ + 4-phosphopantothenate  (cytosol)
   Genes: CDD08831.1

3. (R)-4'-Phosphopantothenate:L-cysteine ligase (rxn09177_c0), EC 6.3.2.5
   CTP + L-Cysteine + 4-phosphopantothenate -> (R)-4'-Phosphopantothenoyl-L-cysteine + PPi + CMP + 2 H+  (cytosol)
   Genes: CDD10206.1

4. N-[(R)-4'-Phosphopantothenoyl]-L-cysteine carboxy-lyase (rxn02341_c0), EC 4.1.1.36
   H+ + (R)-4'-Phosphopantothenoyl-L-cysteine -> CO2 + Phosphopantetheine  (cytosol)
   Genes: CDD10206.1

5. (R)-4'-Phosphopantothenate:L-cysteine ligase (rxn12512_c0), EC 6.3.2.5, 6.3.2.51
   ATP + L-Cysteine + 4-phosphopantothenate -> PPi + AMP + 2 H+ + (R)-4'-Phosphopantothenoyl-L-cysteine  (cytosol)
   Genes: CDD10206.1

6. ATP:pantothenate 4'-phosphotransferase (rxn03047_c0), EC 2.7.1.33
   N-Pantothenoylcysteine + ATP -> ADP + H+ + (R)-4'-Phosphopantothenoyl-L-cysteine  (cytosol)
   Genes: CDD08831.1

7. ATP:pantothenate 4'-phosphotransferase (rxn02128_c0), EC 2.7.1.33, 2.7.1.34
   Pantetheine + ATP -> Phosphopantetheine + ADP + H+  (cytosol)
   Genes: CDD08831.1

8. CoA:apo-[acyl-carrier-protein] pantetheinephosphotransferase (rxn06023_c0), EC 2.7.8.-, 2.7.8.7
   CoA + apo-ACP -> Adenosine 3-5-bisphosphate + ACP  (cytosol)

Genes: CDD10206.1, CDD10584.1, CDD08831.1